Exchange in an organism or community that the file does not name
Subsystem of Automatically generated from KEGG database (eljungqvist/eciGEL), a genome-scale metabolic model of an organism or community that the file does not name. It holds 2 reactions.

Boundary reactions, extracellular, closed by default: Maltose.

Boundary reactions, extracellular, leaves the system: Mannitol.